BO (cumbof/muODE): ethanol degradation I
Organism: an organism or community that the file does not name
20 reactions and 4 genes.

1. Ethanol:NAD+ oxidoreductase (rxn00543_c0), EC 1.1.1.1
   NAD + Ethanol <=> H+ + NADH + Acetaldehyde  (cytosol)
   Genes: CP012938_1_3824

2. acetaldehyde:NAD+ oxidoreductase (CoA-acetylating) (rxn00171_c0), EC 1.2.1.10
   NAD + CoA + Acetaldehyde <=> H+ + NADH + Acetyl-CoA  (cytosol)

3. Glycerol:NAD+ oxidoreductase (rxn00763_c0), EC 1.1.1.21
   NAD + Glycerol <=> H+ + NADH + D-Glyceraldehyde  (cytosol)
   Genes: CP012938_1_10 or CP012938_1_1422 or CP012938_1_2679 or CP012938_1_3824

4. butanal:NAD+ oxidoreductase (CoA-acylating) (rxn00869_c0), EC 1.2.1.10
   NAD + CoA + Butanal <=> H+ + NADH + Butyryl-CoA  (cytosol)

5. Retinol:NAD+ oxidoreductase (rxn01530_c0), EC 1.1.1.1
   NAD + Retinol <=> H+ + NADH + Retinal  (cytosol)
   Genes: CP012938_1_3824

6. (R)-Mevalonate:NAD+ oxidoreductase (rxn01608_c0), EC 1.1.1.1
   NADH + Mevaldate => NAD + Mevalonic acid  (cytosol)
   Genes: CP012938_1_3824

7. Propane-1,3-diol:NAD+ 1-oxidoreductase (rxn01710_c0), EC 1.1.1.1
   H+ + NADH + Propanal <=> NAD + Optal  (cytosol)
   Genes: CP012938_1_3824

8. Phenylethylalcohol:NAD+ oxidoreductase (rxn01902_c0), EC 1.1.1.1
   NAD + 2-phenylethanol <=> H+ + NADH + alpha-Tolualdehyde  (cytosol)
   Genes: CP012938_1_3824

9. 4-Hydroxyphenylethanol:NAD+ oxidoreductase (rxn02996_c0), EC 1.1.1.1
   NAD + Tyrosol <=> H+ + NADH + 4-Hydroxyphenylacetaldehyde  (cytosol)
   Genes: CP012938_1_3824

10. rxn03282 (rxn03282_c0), EC 1.1.1.1
   NAD + 5beta-Cholestane-3alpha,7alpha,26-triol <=> H+ + NADH + 3alpha,7alpha-Dihydroxy-5beta-cholestan-26-al  (cytosol)
   Genes: CP012938_1_3824

11. 3,4-Dihydroxyphenylethyleneglycol:NAD+ oxidoreductase (rxn03333_c0), EC 1.1.1.1
   NAD + 3,4-Dihydroxyphenylethyleneglycol <=> H+ + NADH + 3,4-Dihydroxymandelaldehyde  (cytosol)
   Genes: CP012938_1_3824

12. 3-Methylbutanol:NAD(P) oxidoreductase (rxn03955_c0), EC 1.1.1.1
   NAD + Isoamyl alcohol <=> H+ + NADH + 3-Methylbutanal  (cytosol)
   Genes: CP012938_1_3824

13. 1-hydroxymethylnaphthalene:NAD+ oxidoreductase (rxn04726_c0), EC 1.1.1.1
   NAD + 1-Naphthalenemethanol <=> H+ + NADH + 1-Naphthaldehyde  (cytosol)
   Genes: CP012938_1_3824

14. (2-naphthyl)methanol:NAD+ oxidoreductase (rxn04736_c0), EC 1.1.1.1
   NAD + (2-Naphthyl)methanol <=> H+ + NADH + 2-Naphthaldehyde  (cytosol)
   Genes: CP012938_1_3824

15. Trichloroethanol:NAD+ oxidoreductase (rxn04908_c0), EC 1.1.1.1
   H+ + NADH + Chloral hydrate => H2O + NAD + Trichloroethanol  (cytosol)
   Genes: CP012938_1_3824

16. alcophosphamide:NAD+ oxidoreductase (rxn11809_c0), EC 1.1.1.1
   H+ + NADH + Aldophosphamide <=> NAD + Alcophosphamide  (cytosol)
   Genes: CP012938_1_3824

17. 2-phenyl-1,3-propanediol monocarbamate:NAD+ oxidoreductase (rxn11834_c0), EC 1.1.1.1
   NAD + 2-Phenyl-1,3-propanediol monocarbamate <=> H+ + NADH + 3-Carbamoyl-2-phenylpropionaldehyde  (cytosol)
   Genes: CP012938_1_3824

18. 4-hydroxy-5-phenyltetrahydro-1,3-oxazin-2-one:NAD+ oxidoreductase (rxn11838_c0), EC 1.1.1.1
   NAD + 4-Hydroxy-5-phenyltetrahydro-1,3-oxazin-2-one <=> H+ + NADH + 5-Phenyl-1,3-oxazinane-2,4-dione  (cytosol)
   Genes: CP012938_1_3824

19. trans-3-Chloro-2-propene-1-ol:NAD+ oxidoreductase (rxn14054_c0), EC 1.1.1.1
   NAD + trans-3-Chloro-2-propene-1-ol <=> H+ + NADH + 3-Chloroallyl aldehyde  (cytosol)
   Genes: CP012938_1_3824

20. cis-3-Chloro-2-propene-1-ol:NAD+ oxidoreductase (rxn14089_c0), EC 1.1.1.1
   NAD + cis-3-Chloro-2-propene-1-ol <=> H+ + NADH + cis-3-Chloroallyl aldehyde  (cytosol)
   Genes: CP012938_1_3824

Genes: CP012938_1_3824, CP012938_1_10, CP012938_1_1422, CP012938_1_2679